Organism: Homo sapiens
Category: Metabolite Pathway / Metabolic

Summary
A triglyceride (TG, triacylglycerol, TAG, or triacylglyceride) is an ester derived from glycerol and three fatty acids. Triglycerides are the main constituents of body fat in humans and other animals, as well as vegetable fat. They are also present in the blood to enable the bidirectional transference of adipose fat and blood glucose from the liver, and are a major component of human skin oils. (Wikipedia) De novo biosynthesis of triglycerides is also known as the phosphatidic acid pathway, and it is mainly associated with the liver and adipose tissue. All membrane-localized enzymes are coloured dark green in the image. First, dihydroxyacetone phosphate (or glycerone phosphate) from glycolysis is used by the cytosolic enzyme glycerol-3-phosphate dehydrogenase [NAD(+)] to synthesize sn-glycerol 3-phosphate. Second, the mitochondrial outer membrane enzyme glycerol-3-phosphate acyltransferase esterifies an acyl-group to the sn-1 position of sn-glycerol 3-phosphate to form 1-acyl-sn-glycerol 3-phosphate (lysophosphatidic acid or LPA). The next three steps are localized to the endoplasmic reticulum membrane. The enzyme 1-acyl-sn-glycerol-3-phosphate acyltransferase converts LPA into phosphatidic acid (1,2-diacyl-sn-glycerol 3-phosphate) by esterifying an acyl-group to the sn-2 position of the glycerol backbone. Next, magnesium-dependent phosphatidate phosphatase catalyzes the conversion of phosphatidic acid into diacylglycerol. Last, the enzyme diacylglycerol O-acyltransferase synthesizes triacylglycerol from diacylglycerol and a fatty acyl-CoA.

Proteins
Glycerol-3-phosphate acyltransferase 1, mitochondrial (GPAM, Q9HCL2); Glycerol-3-phosphate dehydrogenase [NAD(+)], cytoplasmic (GPD1, P21695); 1-acyl-sn-glycerol-3-phosphate acyltransferase alpha (AGPAT1, Q99943); Diacylglycerol O-acyltransferase 1 (DGAT1, O75907); Phosphatidate phosphatase LPIN1 (LPIN1, Q14693)

Metabolites
Coenzyme A; DG(18:0/18:3(9Z,12Z,15Z)/0:0); Dihydroxyacetone phosphate; Docosahexaenoyl-CoA; Glycerol 3-phosphate; Hydrogen Ion; LPA(18:0/0:0); NAD; NADH; PA(18:0/18:3(9Z,12Z,15Z)); Phosphate; Stearoyl-CoA; TG(18:0/18:3(9Z,12Z,15Z)/22:6(4Z,7Z,10Z,13Z,16Z,19Z)); Water; alpha-Linolenoyl-CoA

Reactions and transport
1. NADH + Dihydroxyacetone phosphate + Hydrogen Ion => NAD + Glycerol 3-phosphate; enzyme: Glycerol-3-phosphate dehydrogenase [NAD(+)], cytoplasmic (GPD1)
2. Stearoyl-CoA + Glycerol 3-phosphate => Coenzyme A + LPA(18:0/0:0); enzyme: Glycerol-3-phosphate acyltransferase 1, mitochondrial (GPAM)
3. LPA(18:0/0:0) + alpha-Linolenoyl-CoA => Coenzyme A + PA(18:0/18:3(9Z,12Z,15Z)); enzyme: 1-acyl-sn-glycerol-3-phosphate acyltransferase alpha (AGPAT1)
4. PA(18:0/18:3(9Z,12Z,15Z)) + Water => DG(18:0/18:3(9Z,12Z,15Z)/0:0) + Phosphate; enzyme: Phosphatidate phosphatase LPIN1 (LPIN1)
5. DG(18:0/18:3(9Z,12Z,15Z)/0:0) + Docosahexaenoyl-CoA => Coenzyme A + TG(18:0/18:3(9Z,12Z,15Z)/22:6(4Z,7Z,10Z,13Z,16Z,19Z)); enzyme: Diacylglycerol O-acyltransferase 1 (DGAT1)

Linked pathways
Glycolysis via Dihydroxyacetone phosphate

References
PMID 18238778, PMID 21873652, PMID 16214399, PMID 8944226, PMID 24549054, PMID 7772607, PMID 14702039, PMID 17974005

Pathway: De Novo Triacylglycerol Biosynthesis TG(18:0/18:3(9Z,12Z,15Z)/22:6(4Z,7Z,10Z,13Z,16Z,19Z)) (SMP0018742, PW019617)